Valine, leucine and isoleucine degradation in Clostridium saccharoperbutylacetonicum N1-4(HMT)
Subsystem of Path2Models BMID000000142077, a genome-scale metabolic model of Clostridium saccharoperbutylacetonicum N1-4(HMT). It holds 8 reactions and 8 genes.
The model assigns no subsystems; reactions are grouped by the KEGG pathway of their KEGG reaction, so a group may be only a fragment of its pathway. Arrows are two-way because the pipeline did not curate directions.

1. Acetyl-CoA:acetyl-CoA C-acetyltransferase, EC 2.3.1.16, 2.3.1.9
   CoA + acetoacetyl-CoA(4-) <=> 2 acetyl-CoA(4-)  (intracellular)
   Genes: Cspa_c06180 or Cspa_c17310 or Cspa_c20520 or Cspa_c50320
   KEGG R00238

2. L-Isoleucine:oxygen oxidoreductase (deaminating), EC 1.4.3.2
   H2O + L-isoleucine zwitterion + dioxygen <=> NH4(+) + hydrogen peroxide + (S)-3-methyl-2-oxovalerate  (intracellular)
   Genes: Cspa_c11300 or Cspa_c45950
   KEGG R02197

3. L-Isoleucine:2-oxoglutarate aminotransferase, EC 2.6.1.42, 2.6.1.67
   2-oxoglutarate + L-isoleucine zwitterion <=> (S)-3-methyl-2-oxovalerate + L-glutamate  (intracellular)
   Genes: Cspa_c11300 or Cspa_c45950
   KEGG R02199

4. L-Valine:2-oxoglutarate aminotransferase, EC 2.6.1.42, 2.6.1.6
   3-methyl-2-oxobutanoate + L-glutamate <=> L-valine zwitterion + 2-oxoglutarate  (intracellular)
   Genes: Cspa_c11300 or Cspa_c45950
   KEGG R01214

5. L-Leucine:2-oxoglutarate aminotransferase, EC 2.6.1.42, 2.6.1.6, 2.6.1.67
   4-methyl-2-oxopentanoate + L-glutamate <=> L-leucine zwitterion + 2-oxoglutarate  (intracellular)
   Genes: Cspa_c11300 or Cspa_c45950
   KEGG R01090

6. L-leucine:NAD+ oxidoreductase (deaminating), EC 1.4.1.9
   H(+) + NADH(2-) + NH4(+) + 4-methyl-2-oxopentanoate <=> L-leucine zwitterion + H2O + NAD(+)  (intracellular)
   Genes: Cspa_c11300 or Cspa_c45950
   KEGG R01088

7. L-Valine:NAD+ oxidoreductase(deaminating), EC 1.4.1.23, 1.4.1.9
   H(+) + NADH(2-) + NH4(+) + 3-methyl-2-oxobutanoate <=> L-valine zwitterion + H2O + NAD(+)  (intracellular)
   Genes: Cspa_c11300 or Cspa_c45950
   KEGG R01434

8. enzyme N6-(dihydrolipoyl)lysine:NAD+ oxidoreductase, EC 1.8.1.4
   H(+) + NADH(2-) + Enzyme N6-(lipoyl)lysine <=> dihydrolipoylprotein + NAD(+)  (intracellular)
   Genes: Cspa_c35070 or Cspa_c35080
   KEGG R07618